One subsystem of blankName (saracardoso/Metabolic_Models), a genome-scale metabolic model of Homo sapiens: 4034 reactions and 586 genes (part 3 of 21).

reaction | equation | compartment | EC | gene rule | PMID
MAR08631 | bilirubin-bisglucuronoside [extracellular] + HCO3- [cytosol] -> bilirubin-bisglucuronoside [cytosol] + HCO3- [extracellular] | several | - | SLCO1B1 | - Closed in the default model.
MAR06106 | GSH [cytosol] + HCO3- [cytosol] + leukotriene E4 [extracellular] -> GSH [extracellular] + HCO3- [extracellular] + leukotriene E4 [cytosol] | several | - | SLCO1B1 | 11076394, 11076396, 14579113 Closed in the default model.
MAR01086 | leukotriene E4 [cytosol] <-> leukotriene E4 [extracellular] | several | - | SLC22A10 | 12883891, 12856180, 11023036, 1554704, 18021224, 4553030, 793184, 8725559, 8781017, 12739169
MAR06154 | glutathionyl-leukotriene C4 [cytosol] + HCO3- [cytosol] + leukotriene E4 [extracellular] -> glutathionyl-leukotriene C4 [extracellular] + HCO3- [extracellular] + leukotriene E4 [cytosol] | several | - | SLCO1B1 | 14579113, 11076396 Closed in the default model.
MAR01286 | leukotriene E4 [cytosol] -> leukotriene E4 [peroxisome] | several | - | - | -
MAR01089 | leukotriene E4 [cytosol] <-> leukotriene E4 [nucleus] | several | - | - | -
MAR06155 | HCO3- [cytosol] + leukotriene E4 [extracellular] + S-glutathionyl-2-4-dinitrobenzene [cytosol] -> HCO3- [extracellular] + leukotriene E4 [cytosol] + S-glutathionyl-2-4-dinitrobenzene [extracellular] | several | - | SLCO1B1 | 14579113, 11076396 Closed in the default model.
MAR06156 | HCO3- [cytosol] + leukotriene E4 [extracellular] + S-glutathionyl-ethacrynic acid [cytosol] -> HCO3- [extracellular] + leukotriene E4 [cytosol] + S-glutathionyl-ethacrynic acid [extracellular] | several | - | SLCO1B1 | 14579113, 11076396 Closed in the default model.
MAR06107 | bilirubin-monoglucuronoside [extracellular] + GSH [cytosol] + HCO3- [cytosol] -> bilirubin-monoglucuronoside [cytosol] + GSH [extracellular] + HCO3- [extracellular] | several | - | SLCO1B1 | 11076394, 11076396, 14579113 Closed in the default model.
MAR06258 | bilirubin-monoglucuronoside [cytosol] -> bilirubin-monoglucuronoside [extracellular] | several | - | SLC22A10 | 12883891, 12856180, 11023036, 1554704, 18021224, 4553030, 793184, 8725559, 8781017, 12739169 Closed in the default model.
MAR06160 | bilirubin-monoglucuronoside [extracellular] + glutathionyl-leukotriene C4 [cytosol] + HCO3- [cytosol] -> bilirubin-monoglucuronoside [cytosol] + glutathionyl-leukotriene C4 [extracellular] + HCO3- [extracellular] | several | - | SLCO1B1 | 14579113, 11076396 Closed in the default model.
MAR08633 | ATP [cytosol] + bilirubin-monoglucuronoside [cytosol] + H2O [cytosol] -> ADP [cytosol] + bilirubin-monoglucuronoside [extracellular] + H+ [cytosol] + Pi [cytosol] | several | - | ABCC1 | - Closed in the default model.
MAR06161 | bilirubin-monoglucuronoside [extracellular] + HCO3- [cytosol] + S-glutathionyl-2-4-dinitrobenzene [cytosol] -> bilirubin-monoglucuronoside [cytosol] + HCO3- [extracellular] + S-glutathionyl-2-4-dinitrobenzene [extracellular] | several | - | SLCO1B1 | 14579113, 11076396 Closed in the default model.
Glucuronidated Compound Transport | bilirubin-monoglucuronoside [cytosol] -> bilirubin-monoglucuronoside [endoplasmic reticulum] | several | - | - | - Closed in the default model.
MAR01897 | ATP [endoplasmic reticulum] + bilirubin-monoglucuronoside [endoplasmic reticulum] + H2O [endoplasmic reticulum] -> ADP [endoplasmic reticulum] + bilirubin-monoglucuronoside [extracellular] + H+ [endoplasmic reticulum] + Pi [endoplasmic reticulum] | several | - | ABCC2 or ABCC1 | 16983557, 16847695 Closed in the default model.
MAR06162 | bilirubin-monoglucuronoside [extracellular] + HCO3- [cytosol] + S-glutathionyl-ethacrynic acid [cytosol] -> bilirubin-monoglucuronoside [cytosol] + HCO3- [extracellular] + S-glutathionyl-ethacrynic acid [extracellular] | several | - | SLCO1B1 | 14579113, 11076396 Closed in the default model.
MAR08632 | bilirubin-monoglucuronoside [extracellular] + HCO3- [cytosol] -> bilirubin-monoglucuronoside [cytosol] + HCO3- [extracellular] | several | - | SLCO1B3 or SLCO1B1 | - Closed in the default model.
MAR06108 | bilirubin [extracellular] + glutathionyl-leukotriene C4 [cytosol] + HCO3- [cytosol] -> bilirubin [cytosol] + glutathionyl-leukotriene C4 [extracellular] + HCO3- [extracellular] | several | - | SLCO1A2 and SLCO1B3 | 14579113, 11076396 Closed in the default model.
MAR06109 | bilirubin [extracellular] + HCO3- [cytosol] + S-glutathionyl-2-4-dinitrobenzene [cytosol] -> bilirubin [cytosol] + HCO3- [extracellular] + S-glutathionyl-2-4-dinitrobenzene [extracellular] | several | - | SLCO1A2 and SLCO1B3 | 14579113, 11076396 Closed in the default model.
MAR06110 | bilirubin [extracellular] + HCO3- [cytosol] + S-glutathionyl-ethacrynic acid [cytosol] -> bilirubin [cytosol] + HCO3- [extracellular] + S-glutathionyl-ethacrynic acid [extracellular] | several | - | SLCO1A2 and SLCO1B3 | 14579113, 11076396 Closed in the default model.
MAR06243 | serotonin [cytosol] -> serotonin [extracellular] | several | - | SLC22A2 or SLC22A3 or SLC29A4 or SLC22A1 | 12883891 Closed in the default model.
MAR06215 | GSH [cytosol] + HCO3- [cytosol] + serotonin [extracellular] -> GSH [extracellular] + HCO3- [extracellular] + serotonin [cytosol] | several | - | SLCO1A2 and SLCO1B3 | 14579113 Closed in the default model.
Serotonin Transport by Ent4 | H+ [extracellular] + serotonin [extracellular] <-> H+ [cytosol] + serotonin [cytosol] | several | - | SLC29A4 | -
MAR06244 | 2 K+ [cytosol] + 2 Na+ [extracellular] + serotonin [extracellular] -> 2 K+ [extracellular] + 2 Na+ [cytosol] + serotonin [cytosol] | several | - | SLC6A4 | - Closed in the default model.
MAR09612 | Na+ [extracellular] + serotonin [extracellular] -> Na+ [cytosol] + serotonin [cytosol] | several | - | - | - Closed in the default model.
MAR06241 | noradrenaline [cytosol] <-> noradrenaline [extracellular] | several | - | SLC22A2 or SLC22A3 or SLC29A4 or SLC22A1 | 12883891
MAR06214 | GSH [cytosol] + HCO3- [cytosol] + noradrenaline [extracellular] -> GSH [extracellular] + HCO3- [extracellular] + noradrenaline [cytosol] | several | - | SLCO1A2 and SLCO1B3 | 14579113 Closed in the default model.
MAR07637 | 2 ATP [cytosol] + 2 H2O [cytosol] + 3 noradrenaline [cytosol] -> 2 ADP [cytosol] + 2 H+ [cytosol] + 3 noradrenaline [extracellular] + 2 Pi [cytosol] | several | - | SLC18A1 or SLC18A2 | - Closed in the default model.
MAR06242 | 2 Na+ [extracellular] + noradrenaline [extracellular] -> 2 Na+ [cytosol] + noradrenaline [cytosol] | several | - | SLC6A2 or SLC6A3 | - Closed in the default model.
Secretion of Noradrenaline  via Secretory Vesicle (ATP Driven) | ATP [cytosol] + H2O [cytosol] + noradrenaline [cytosol] -> ADP [cytosol] + H+ [cytosol] + noradrenaline [extracellular] + Pi [cytosol] | several | 2.7.7.18 | SLC18A1 or SLC18A2 | 12827358, 15383652 Closed in the default model.
MAR09615 | Na+ [extracellular] + noradrenaline [extracellular] -> Na+ [cytosol] + noradrenaline [cytosol] | several | - | SLC6A2 or SLC6A3 | - Closed in the default model.
MAR06262 | prostaglandin B2 [cytosol] -> prostaglandin B2 [extracellular] | several | - | SLC22A10 | 12883891, 12856180, 11023036, 1554704, 18021224, 4553030, 793184, 8725559, 8781017, 12739169 Closed in the default model.
MAR06172 | glutathionyl-leukotriene C4 [cytosol] + HCO3- [cytosol] + prostaglandin B2 [extracellular] -> glutathionyl-leukotriene C4 [extracellular] + HCO3- [extracellular] + prostaglandin B2 [cytosol] | several | - | SLCO1B1 | 14579113, 11076396 Closed in the default model.
MAR06173 | HCO3- [cytosol] + prostaglandin B2 [extracellular] + S-glutathionyl-2-4-dinitrobenzene [cytosol] -> HCO3- [extracellular] + prostaglandin B2 [cytosol] + S-glutathionyl-2-4-dinitrobenzene [extracellular] | several | - | SLCO1B1 | 14579113, 11076396 Closed in the default model.
MAR06174 | HCO3- [cytosol] + prostaglandin B2 [extracellular] + S-glutathionyl-ethacrynic acid [cytosol] -> HCO3- [extracellular] + prostaglandin B2 [cytosol] + S-glutathionyl-ethacrynic acid [extracellular] | several | - | SLCO1B1 | 14579113, 11076396 Closed in the default model.
MAR06255 | leukotriene B4 [cytosol] -> leukotriene B4 [extracellular] | several | - | SLC22A10 | 12883891, 12856180, 11023036, 1554704, 18021224, 4553030, 793184, 8725559, 8781017, 12739169 Closed in the default model.
MAR06151 | glutathionyl-leukotriene C4 [cytosol] + HCO3- [cytosol] + leukotriene B4 [extracellular] -> glutathionyl-leukotriene C4 [extracellular] + HCO3- [extracellular] + leukotriene B4 [cytosol] | several | - | SLCO1B1 | 14579113, 11076396 Closed in the default model.
MAR01104 | leukotriene B4 [cytosol] <-> leukotriene B4 [peroxisome] | several | - | - | -
MAR08915 | leukotriene B4 [cytosol] <-> leukotriene B4 [endoplasmic reticulum] | several | - | - | -
MAR06152 | HCO3- [cytosol] + leukotriene B4 [extracellular] + S-glutathionyl-2-4-dinitrobenzene [cytosol] -> HCO3- [extracellular] + leukotriene B4 [cytosol] + S-glutathionyl-2-4-dinitrobenzene [extracellular] | several | - | SLCO1B1 | 14579113, 11076396 Closed in the default model.
MAR06153 | HCO3- [cytosol] + leukotriene B4 [extracellular] + S-glutathionyl-ethacrynic acid [cytosol] -> HCO3- [extracellular] + leukotriene B4 [cytosol] + S-glutathionyl-ethacrynic acid [extracellular] | several | - | SLCO1B1 | 14579113, 11076396 Closed in the default model.
MAR06256 | leukotriene F4 [cytosol] -> leukotriene F4 [extracellular] | several | - | SLC22A10 | 12883891, 12856180, 11023036, 1554704, 18021224, 4553030, 793184, 8725559, 8781017, 12739169 Closed in the default model.
MAR06157 | glutathionyl-leukotriene C4 [cytosol] + HCO3- [cytosol] + leukotriene F4 [extracellular] -> glutathionyl-leukotriene C4 [extracellular] + HCO3- [extracellular] + leukotriene F4 [cytosol] | several | - | SLCO1B1 | 14579113, 11076396 Closed in the default model.
MAR06159 | HCO3- [cytosol] + leukotriene F4 [extracellular] + S-glutathionyl-ethacrynic acid [cytosol] -> HCO3- [extracellular] + leukotriene F4 [cytosol] + S-glutathionyl-ethacrynic acid [extracellular] | several | - | SLCO1B1 | 14579113, 11076396 Closed in the default model.
MAR06223 | GSH [cytosol] + HCO3- [cytosol] + leukotriene F4 [extracellular] -> GSH [extracellular] + HCO3- [extracellular] + leukotriene F4 [cytosol] | several | - | SLCO2A1 | 11076394, 11076396, 14579113 Closed in the default model.
MAR06135 | dehydroepiandrosterone sulfate [extracellular] + HCO3- [cytosol] + S-glutathionyl-ethacrynic acid [cytosol] -> dehydroepiandrosterone sulfate [cytosol] + HCO3- [extracellular] + S-glutathionyl-ethacrynic acid [extracellular] | several | - | SLCO1B1 | 14579113, 11076396 Closed in the default model.
MAR06249 | dehydroepiandrosterone sulfate [extracellular] -> dehydroepiandrosterone sulfate [cytosol] | several | - | ABCC11 or SLCO2B1 | 12883891, 12856180, 11023036, 1554704, 18021224, 4553030, 793184, 8725559, 8781017, 12739169 Closed in the default model.
MAR08847 | dehydroepiandrosterone sulfate [extracellular] + HCO3- [cytosol] -> dehydroepiandrosterone sulfate [cytosol] + HCO3- [extracellular] | several | - | SLCO1A2 or SLCO1B3 or SLCO1B1 or SLCO2B1 | - Closed in the default model.
MAR06130 | estrone 3-sulfate [extracellular] + glutathionyl-leukotriene C4 [cytosol] + HCO3- [cytosol] -> estrone 3-sulfate [cytosol] + glutathionyl-leukotriene C4 [extracellular] + HCO3- [extracellular] | several | - | SLCO1B1 | 14579113, 11076396 Closed in the default model.
MAR06132 | estrone 3-sulfate [extracellular] + HCO3- [cytosol] + S-glutathionyl-ethacrynic acid [cytosol] -> estrone 3-sulfate [cytosol] + HCO3- [extracellular] + S-glutathionyl-ethacrynic acid [extracellular] | several | - | SLCO1B1 | 14579113, 11076396 Closed in the default model.
MAR06248 | estrone 3-sulfate [extracellular] -> estrone 3-sulfate [cytosol] | several | - | SLCO2B1 | 12883891, 12856180, 11023036, 1554704, 18021224, 4553030, 793184, 8725559, 8781017, 12739169 Closed in the default model.
MAR07946 | estrone 3-sulfate [extracellular] + 2 Na+ [extracellular] -> estrone 3-sulfate [cytosol] + 2 Na+ [cytosol] | several | - | SLC10A1 or SLC10A2 | - Closed in the default model.
Estrone-Sulphate Transport by ABCa8 | ATP [cytosol] + estrone 3-sulfate [extracellular] + H2O [cytosol] -> ADP [cytosol] + estrone 3-sulfate [cytosol] + H+ [cytosol] + Pi [cytosol] | several | - | ABCA8 | - Closed in the default model.
MAR06270 | prostaglandin F1alpha [cytosol] -> prostaglandin F1alpha [extracellular] | several | - | SLC22A10 | 12883891, 12856180, 11023036, 1554704, 18021224, 4553030, 793184, 8725559, 8781017, 12739169 Closed in the default model.
MAR06197 | HCO3- [cytosol] + prostaglandin F1alpha [extracellular] + S-glutathionyl-2-4-dinitrobenzene [cytosol] -> HCO3- [extracellular] + prostaglandin F1alpha [cytosol] + S-glutathionyl-2-4-dinitrobenzene [extracellular] | several | - | SLCO1B1 | 14579113, 11076396 Closed in the default model.
MAR06198 | HCO3- [cytosol] + prostaglandin F1alpha [extracellular] + S-glutathionyl-ethacrynic acid [cytosol] -> HCO3- [extracellular] + prostaglandin F1alpha [cytosol] + S-glutathionyl-ethacrynic acid [extracellular] | several | - | SLCO1B1 | 14579113, 11076396 Closed in the default model.
MAR06235 | GSH [cytosol] + HCO3- [cytosol] + prostaglandin F1alpha [extracellular] -> GSH [extracellular] + HCO3- [extracellular] + prostaglandin F1alpha [cytosol] | several | - | SLCO2A1 | 11076394, 11076396, 14579113 Closed in the default model.
MAR01331 | prostaglandin D2 [cytosol] <-> prostaglandin D2 [endoplasmic reticulum] | several | - | - | -
MAR05443 | ATP [cytosol] + glutathionyl-leukotriene C4 [cytosol] + H2O [cytosol] -> ADP [cytosol] + glutathionyl-leukotriene C4 [extracellular] + H+ [cytosol] + Pi [cytosol] | several | - | ABCC5 | - Closed in the default model.
MAR06123 | arachidonate [extracellular] + glutathionyl-leukotriene C4 [cytosol] + HCO3- [cytosol] -> arachidonate [cytosol] + glutathionyl-leukotriene C4 [extracellular] + HCO3- [extracellular] | several | - | SLCO1B1 | 14579113, 11076396 Closed in the default model.
MAR00411 | arachidonate [cytosol] + ATP [cytosol] + H2O [cytosol] -> ADP [cytosol] + arachidonate [extracellular] + H+ [cytosol] + Pi [cytosol] | several | - | ABCA1 | 16858612 Closed in the default model.
MAR00016 | 0.0001 (10Z)-heptadecenoic acid + 0.0023 (11Z,14Z)-eicosadienoic acid + 0.0003 (11Z,14Z,17Z)-eicosatrienoic acid + 0.0002 (13Z)-eicosenoic acid + 0.003 (13Z)-octadecenoic acid + 0.0001 (13Z,16Z)-docosadienoic acid + 0.0001 (4Z,7Z,10Z,13Z,16Z)-DPA + 0.0001 (6Z,9Z)-octadecadienoic acid + 0.0001 (6Z,9Z,12Z,15Z,18Z)-TPA + 0.0001 (6Z,9Z,12Z,15Z,18Z,21Z)-THA + 0.0001 (7Z)-octadecenoic acid + 0.0004 (7Z)-tetradecenoic acid + 0.0023 (9E)-tetradecenoic acid + 0.0001 (9Z,12Z,15Z,18Z)-TTA + 0.0001 (9Z,12Z,15Z,18Z,21Z)-TPA + 0.0001 10,13,16,19-docosatetraenoic acid + 0.0001 10,13,16-docosatriynoic acid + 0.0001 12,15,18,21-tetracosatetraenoic acid + 0.0001 13,16,19-docosatrienoic acid + 0.0045 7-palmitoleic acid + 0.0002 8,11-eicosadienoic acid + 0.001 9-eicosenoic acid + 0.0037 9-heptadecylenic acid + 0.0008 adrenic acid + 0.0051 arachidonate + 0.0002 behenic acid + 0.0001 cerotic acid + 0.0001 cis-cetoleic acid + 0.0002 cis-erucic acid + 0.0046 cis-gondoic acid + 0.0204 cis-vaccenic acid + 0.0012 DHA + 0.0021 dihomo-gamma-linolenate + 0.0009 DPA + 0.0009 eicosanoate + 0.0001 elaidate + 0.0009 EPA + 0.0005 gamma-linolenate + 0.0001 henicosanoic acid + 0.0061 lauric acid + 0.0001 lignocerate + 0.1573 linoleate + 0.0073 linolenate + 0.0001 margaric acid + 0.0001 mead acid + 0.035 myristic acid + 0.0001 nervonic acid + 0.0001 nonadecylic acid + 0.383 oleate + 0.0004 omega-3-arachidonic acid + 0.2478 palmitate + 0.0395 palmitolate + 0.0039 pentadecylic acid + 0.0001 physeteric acid + 0.0613 stearate + 0.0001 stearidonic acid + 0.0001 tricosanoic acid + 0.0001 tridecylic acid + 0.0001 ximenic acid -> NEFA blood pool out | extracellular | - | - | - Closed in the default model.
MAR00408 | arachidonate [extracellular] -> arachidonate [cytosol] | several | - | SLC27A6 or FABP3 or SLC27A1 or CD36 or SLC27A3 or FABP2 or FABP1 or FABP7 or FABP5 or SLC27A4 or FABP6 or FABP4 or FABP12 or FABP9 | 12883891, 12856180, 11023036, 1554704, 18021224, 4553030, 793184, 8725559, 8781017, 12739169
MAR00984 | arachidonate [cytosol] <-> arachidonate [nucleus] | several | - | - | -
Intracellular Transport | arachidonate [cytosol] <-> arachidonate [endoplasmic reticulum] | several | - | - | -
ATP-Binding Cassette (ABC) Tcdb:3.A.1.203.3 | arachidonate [cytosol] + ATP [cytosol] + H2O [cytosol] -> ADP [cytosol] + arachidonate [peroxisome] + H+ [cytosol] + Pi [cytosol] | several | - | ABCD1 | 18619829
Utilized Transport | arachidonate [cytosol] + L-carnitine [endoplasmic reticulum] -> arachidonate [endoplasmic reticulum] + L-carnitine [cytosol] | several | - | - | 17466261 Closed in the default model.
MAR08676 | L-carnitine [cytosol] <-> L-carnitine [extracellular] | several | - | SLC22A4 or SLC22A5 | -
MAR08677 | L-carnitine [extracellular] + Na+ [extracellular] -> L-carnitine [cytosol] + Na+ [cytosol] | several | - | SLC22A16 or SLC22A15 or SLC22A5 | - Closed in the default model.
MAR00158 | butyryl-CoA [mitochondria] + L-carnitine [cytosol] <-> butyryl-CoA [cytosol] + L-carnitine [mitochondria] | several | - | ELOVL5 or AGPAT4 or PNPLA3 or TAFAZZIN or LPCAT3 or LPGAT1 or MBOAT7 or ESCO1 or MBOAT2 or EGFR or OXSM or AGPAT3 or SLC33A1 or ELOVL6 or ESCO2 or LPCAT4 or HYAL3 or ELOVL2 | 14598172, 6361812, 8132483
MAR00157 | butyryl-CoA [cytosol] -> butyryl-CoA [mitochondria] | several | - | - | - Closed in the default model.
Transport of Hexadecenoate (N-C16:1) via Carnitine Antiport, Mitochondrial | L-carnitine [mitochondria] + palmitolate [cytosol] -> L-carnitine [cytosol] + palmitolate [mitochondria] | several | 2.7.1.91 | - | 22041191 Closed in the default model.
MAR02590 | L-carnitine [cytosol] -> L-carnitine [mitochondria] | several | - | SLC25A20 or SLC22A5 | 10460205, 1296165, 16288981, 17466261, 2199597, 6219439, 6361812, 8353366 Closed in the default model.
MAR03026 | L-carnitine [cytosol] -> L-carnitine [peroxisome] | several | - | SLC22A5 | 10460205, 1296165, 16288981, 17466261, 2199597, 6219439, 6361812, 8353366 Closed in the default model.
Facilitated Diffusion | L-carnitine [cytosol] + L-palmitoylcarnitine [peroxisome] <-> L-carnitine [peroxisome] + L-palmitoylcarnitine [cytosol] | several | - | - | 14598172, 1735445, 18406340, 1988962, 2351134, 2355017, 6361812, 7892212, 8132483
Esterification of Butyrylcoa to Butyrylcarnitine for Transport | butyryl-CoA + L-carnitine <-> CoA + O-butanoylcarnitine | peroxisome | - | CROT | 11356164, 15492013
Transport of Bytyrylcarnitine from Peroxisomes | O-butanoylcarnitine [peroxisome] <-> O-butanoylcarnitine [cytosol] | several | - | SLC25A20 | 11257506
Transport of Bytyrylcarnitine into Mitochondrial Matrix | O-butanoylcarnitine [cytosol] <-> O-butanoylcarnitine [mitochondria] | several | - | SLC25A20 | 11257506
Transport of Butyryl Carnitine | O-butanoylcarnitine [extracellular] <-> O-butanoylcarnitine [cytosol] | several | - | - | -
Esterification of Of Hexanoylcoa for Transport into Cytosol | hexanoyl-CoA + L-carnitine <-> CoA + Hexanoyl Carnitine | peroxisome | - | CROT | 15492013
Transport of Hexanoylcarnitine into Cytosol | Hexanoyl Carnitine [peroxisome] <-> Hexanoyl Carnitine [cytosol] | several | - | SLC25A20 | 11257506
Transport of Hexanoyl Carnitine | Hexanoyl Carnitine [extracellular] <-> Hexanoyl Carnitine [cytosol] | several | - | - | -
Transport of L-Palmitoylcarnitine | L-palmitoylcarnitine [cytosol] + Na+ [cytosol] -> Na+ [extracellular] + L-palmitoylcarnitine [extracellular] | several | - | SLC22A5 | - Closed in the default model.
Transport of L-Palmitoylcarnitine | L-palmitoylcarnitine [extracellular] <-> L-palmitoylcarnitine [cytosol] | several | - | - | -
MAR02777 | L-carnitine [cytosol] <-> L-carnitine [endoplasmic reticulum] | several | - | SLC22A5 | 10460205, 1296165, 16288981, 17466261, 2199597, 6219439, 6361812, 8353366
Utilized Transport | L-carnitine [endoplasmic reticulum] + palmitate [cytosol] <-> L-carnitine [cytosol] + palmitate [endoplasmic reticulum] | several | - | - | 17466261
L-Carnitine Outward Transport (H+ Antiport) | H+ [extracellular] + L-carnitine [cytosol] -> H+ [cytosol] + L-carnitine [extracellular] | several | - | SLC22A4 | 12883891 Closed in the default model.
Carnitine Transport by Atb0 | chloride [extracellular] + L-carnitine [extracellular] + 2 Na+ [extracellular] -> chloride [cytosol] + L-carnitine [cytosol] + 2 Na+ [cytosol] | several | - | SLC6A14 | - Closed in the default model.
Facilitated Diffusion | L-carnitine [cytosol] + linoleic-carnitine [peroxisome] -> L-carnitine [peroxisome] + linoleic-carnitine [cytosol] | several | - | - | 14598172, 1735445, 18406340, 1988962, 2351134, 2355017, 6361812, 7892212, 8132483
Transport of Linoleyl Carnitine, Sodium Symport | linoleic-carnitine [cytosol] + Na+ [cytosol] <-> Na+ [extracellular] + linoleic-carnitine [extracellular] | several | 3.1.1.4 | - | -
Transport of Linoleyl Carnitine | linoleic-carnitine [extracellular] -> linoleic-carnitine [cytosol] | several | - | - | - Closed in the default model.
Transport of Linoleyl Carnitine, Diffusion | linoleic-carnitine [cytosol] -> linoleic-carnitine [extracellular] | several | - | - | - Closed in the default model.
Facilitated Diffusion | L-carnitine [cytosol] + arachidonyl-carnitine [peroxisome] -> arachidonyl-carnitine [cytosol] + L-carnitine [peroxisome] | several | - | - | 14598172, 1735445, 18406340, 1988962, 2351134, 2355017, 6361812, 7892212, 8132483
Utilized Transport | L-carnitine [endoplasmic reticulum] + stearidonic acid [cytosol] <-> L-carnitine [cytosol] + stearidonic acid [endoplasmic reticulum] | several | - | - | 17466261
Utilized Transport | L-carnitine [endoplasmic reticulum] + linoleate [cytosol] <-> L-carnitine [cytosol] + linoleate [endoplasmic reticulum] | several | - | - | 17466261
Utilized Transport | gamma-linolenate [endoplasmic reticulum] + L-carnitine [cytosol] -> gamma-linolenate [cytosol] + L-carnitine [endoplasmic reticulum] | several | - | - | 17466261 Closed in the default model.
MAR00403 | ATP [cytosol] + gamma-linolenate [cytosol] + H2O [cytosol] -> ADP [cytosol] + gamma-linolenate [extracellular] + H+ [cytosol] + Pi [cytosol] | several | - | ABCA1 | 16858612
MAR00400 | gamma-linolenate [extracellular] -> gamma-linolenate [cytosol] | several | - | SLC27A6 or FABP3 or SLC27A1 or CD36 or SLC27A3 or FABP2 or FABP1 or FABP7 or FABP5 or SLC27A4 or FABP6 or FABP4 or FABP12 or FABP9 | 12883891, 12856180, 11023036, 1554704, 18021224, 4553030, 793184, 8725559, 8781017, 12739169 Closed in the default model.
Utilized Transport | L-carnitine [endoplasmic reticulum] + oleate [cytosol] -> L-carnitine [cytosol] + oleate [endoplasmic reticulum] | several | - | - | 17466261 Closed in the default model.
Utilized Transport | L-carnitine [cytosol] + linolenate [endoplasmic reticulum] -> L-carnitine [endoplasmic reticulum] + linolenate [cytosol] | several | - | - | 17466261 Closed in the default model.
Utilized Transport | L-carnitine [endoplasmic reticulum] + palmitolate [cytosol] -> L-carnitine [cytosol] + palmitolate [endoplasmic reticulum] | several | - | - | 17466261 Closed in the default model.
Utilized Transport | dihomo-gamma-linolenate [endoplasmic reticulum] + L-carnitine [cytosol] -> dihomo-gamma-linolenate [cytosol] + L-carnitine [endoplasmic reticulum] | several | - | - | 17466261 Closed in the default model.
MAR00407 | ATP [cytosol] + dihomo-gamma-linolenate [cytosol] + H2O [cytosol] -> ADP [cytosol] + dihomo-gamma-linolenate [extracellular] + H+ [cytosol] + Pi [cytosol] | several | - | ABCA1 | 16858612 Closed in the default model.
MAR00404 | dihomo-gamma-linolenate [extracellular] -> dihomo-gamma-linolenate [cytosol] | several | - | SLC27A6 or FABP3 or SLC27A1 or CD36 or SLC27A3 or FABP2 or FABP1 or FABP7 or FABP5 or SLC27A4 or FABP6 or FABP4 or FABP12 or FABP9 | 12856180, 12883891, 11023036, 1554704, 18021224, 4553030, 793184, 8725559, 8781017, 12739169
Transport of Hexadecenoate (N-C16:1) via Carnitine Antiport | L-carnitine [extracellular] + palmitolate [cytosol] <-> L-carnitine [cytosol] + palmitolate [extracellular] | several | 2.7.8.27 | - | 22041191
MAR00225 | palmitolate [extracellular] -> palmitolate [cytosol] | several | - | SLC27A6 or FABP3 or SLC27A1 or CD36 or SLC27A3 or FABP2 or FABP1 or FABP7 or FABP5 or SLC27A4 or FABP6 or FABP4 or FABP12 or FABP9 | 12856180, 12883891, 11023036, 1554704, 18021224, 4553030, 793184, 8725559, 8781017, 12739169 Closed in the default model.
MAR00231 | ATP [cytosol] + H2O [cytosol] + palmitolate [cytosol] -> ADP [cytosol] + H+ [cytosol] + palmitolate [extracellular] + Pi [cytosol] | several | - | ABCA1 | 16858612 Closed in the default model.
MAR00351 | ATP [cytosol] + H2O [cytosol] + linolenate [cytosol] -> ADP [cytosol] + H+ [cytosol] + linolenate [extracellular] + Pi [cytosol] | several | - | ABCA1 | 16858612 Closed in the default model.
MAR00348 | linolenate [extracellular] -> linolenate [cytosol] | several | - | SLC27A6 or FABP3 or SLC27A1 or CD36 or SLC27A3 or FABP2 or FABP1 or FABP7 or FABP5 or SLC27A4 or FABP6 or FABP4 or FABP12 or FABP9 | 12883891, 12856180, 11023036, 1554704, 18021224, 4553030, 793184, 8725559, 8781017, 12739169
Palmitate Er Export | palmitate [endoplasmic reticulum] -> palmitate [cytosol] | several | - | - | - Closed in the default model.
MAR00224 | ATP [cytosol] + H2O [cytosol] + palmitate [cytosol] -> ADP [cytosol] + H+ [cytosol] + palmitate [extracellular] + Pi [cytosol] | several | - | ABCA1 | 16858612 Closed in the default model.
MAR00216 | palmitate [extracellular] -> palmitate [cytosol] | several | - | SLC27A6 or FABP3 or SLC27A1 or CD36 or SLC27A3 or FABP2 or FABP1 or FABP7 or FABP5 or SLC27A4 or FABP6 or FABP4 or FABP12 or FABP9 | 12883891, 12856180, 11023036, 1554704, 18021224, 4553030, 793184, 8725559, 8781017, 12739169 Closed in the default model.
ATP-Binding Cassette (ABC) Tcdb:3.A.1.203.3 | ATP [cytosol] + H2O [cytosol] + palmitate [cytosol] -> ADP [cytosol] + H+ [cytosol] + palmitate [peroxisome] + Pi [cytosol] | several | - | ABCD1 | 18619829 Closed in the default model.
MAR09678 | palmitate [peroxisome] -> palmitate [cytosol] | several | - | - | - Closed in the default model.
MAR08939 | Na+ [extracellular] + palmitate [extracellular] -> Na+ [cytosol] + palmitate [cytosol] | several | 6.2.1.- | SLC27A6 or SLC27A1 or SLC27A3 or SLC27A4 | - Closed in the default model.
Transport of Hexadecanoate | ATP [cytosol] + CoA [cytosol] + palmitate [extracellular] -> AMP [cytosol] + palmitoyl-CoA [cytosol] + PPi [cytosol] | several | - | SLC27A4 | 10518211, 20086080, 12856180, 26635907 Closed in the default model.
MAR03011 | ATP [cytosol] + H2O [cytosol] + palmitoyl-CoA [cytosol] -> ADP [cytosol] + H+ [cytosol] + palmitoyl-CoA [peroxisome] + Pi [cytosol] | several | - | IDH3G or PDZD4 or ABCD1 or SLC6A8 or PNCK or DUSP9 or SSR4 or SRPK3 or BCAP31 or PLXNB3 or L1CAM | 18619829 Closed in the default model.
Fatty Acid Intracellular Transport | palmitoyl-CoA [cytosol] -> palmitoyl-CoA [peroxisome] | several | - | - | - Closed in the default model.
Transport of Palmitoyl Coenzyme A | 2 palmitoyl-CoA [cytosol] -> 2 palmitoyl-CoA [endoplasmic reticulum] | several | - | FABP1 | 9555061, 18511927, 9054409, 9082452, 19019918 Closed in the default model.
MAR06124 | arachidonate [extracellular] + HCO3- [cytosol] + S-glutathionyl-2-4-dinitrobenzene [cytosol] -> arachidonate [cytosol] + HCO3- [extracellular] + S-glutathionyl-2-4-dinitrobenzene [extracellular] | several | - | SLCO1B1 | 14579113, 11076396 Closed in the default model.
MAR06125 | arachidonate [extracellular] + HCO3- [cytosol] + S-glutathionyl-ethacrynic acid [cytosol] -> arachidonate [cytosol] + HCO3- [extracellular] + S-glutathionyl-ethacrynic acid [extracellular] | several | - | SLCO1B1 | 14579113, 11076396 Closed in the default model.
MAR06218 | arachidonate [extracellular] + GSH [cytosol] + HCO3- [cytosol] -> arachidonate [cytosol] + GSH [extracellular] + HCO3- [extracellular] | several | - | SLCO2A1 | 11076394, 11076396, 14579113 Closed in the default model.
MAR08943 | arachidonate [extracellular] + Na+ [extracellular] -> arachidonate [cytosol] + Na+ [cytosol] | several | 6.2.1.- | SLC27A6 or SLC27A1 or SLC27A3 or SLC27A4 | - Closed in the default model.
Arachidonate (N-C18:1) Transport by FATP | arachidonate [extracellular] + ATP [cytosol] + CoA [cytosol] -> AMP [cytosol] + arachidonyl-CoA [cytosol] + PPi [cytosol] | several | - | SLC27A1 or SLC27A4 | -
MAR03014 | arachidonyl-CoA [cytosol] + ATP [cytosol] + H2O [cytosol] -> ADP [cytosol] + arachidonyl-CoA [peroxisome] + H+ [cytosol] + Pi [cytosol] | several | - | IDH3G or PDZD4 or ABCD1 or SLC6A8 or PNCK or DUSP9 or SSR4 or SRPK3 or BCAP31 or PLXNB3 or L1CAM | 18619829 Closed in the default model.
Fatty Acid Intracellular Transport | arachidonyl-CoA [cytosol] -> arachidonyl-CoA [peroxisome] | several | 2.3.1.21 | - | - Closed in the default model.
MAR06126 | glutathionyl-leukotriene C4 [cytosol] + HCO3- [cytosol] + leukotriene C4 [extracellular] -> glutathionyl-leukotriene C4 [extracellular] + HCO3- [extracellular] + leukotriene C4 [cytosol] | several | - | SLCO1B1 | 14579113, 11076396 Closed in the default model.
MAR01082 | leukotriene C4 [cytosol] -> leukotriene C4 [extracellular] | several | - | ABCC1 | 2753893, 10064732 Closed in the default model.
MAR06127 | HCO3- [cytosol] + leukotriene C4 [extracellular] + S-glutathionyl-2-4-dinitrobenzene [cytosol] -> HCO3- [extracellular] + leukotriene C4 [cytosol] + S-glutathionyl-2-4-dinitrobenzene [extracellular] | several | - | SLCO1B1 | 14579113, 11076396 Closed in the default model.
MAR06128 | HCO3- [cytosol] + leukotriene C4 [extracellular] + S-glutathionyl-ethacrynic acid [cytosol] -> HCO3- [extracellular] + leukotriene C4 [cytosol] + S-glutathionyl-ethacrynic acid [extracellular] | several | - | SLCO1B1 | 14579113, 11076396 Closed in the default model.
MAR08551 | HCO3- [cytosol] + leukotriene C4 [extracellular] -> HCO3- [extracellular] + leukotriene C4 [cytosol] | several | - | SLCO1B3 or SLCO1B1 | - Closed in the default model.
Leukotriene Transport by ABCa8 | ATP [cytosol] + H2O [cytosol] + leukotriene C4 [extracellular] -> ADP [cytosol] + H+ [cytosol] + leukotriene C4 [cytosol] + Pi [cytosol] | several | - | ABCA8 | - Closed in the default model.
MAR06145 | glutathionyl-leukotriene C4 [cytosol] + HCO3- [cytosol] + thromboxane B2 [extracellular] -> glutathionyl-leukotriene C4 [extracellular] + HCO3- [extracellular] + thromboxane B2 [cytosol] | several | - | SLCO1B1 | 14579113, 11076396 Closed in the default model.
MAR06253 | thromboxane B2 [cytosol] -> thromboxane B2 [extracellular] | several | - | SLC22A10 | 12883891, 12856180, 11023036, 1554704, 18021224, 4553030, 793184, 8725559, 8781017, 12739169 Closed in the default model.
MAR06146 | HCO3- [cytosol] + S-glutathionyl-2-4-dinitrobenzene [cytosol] + thromboxane B2 [extracellular] -> HCO3- [extracellular] + S-glutathionyl-2-4-dinitrobenzene [extracellular] + thromboxane B2 [cytosol] | several | - | SLCO1B1 | 14579113, 11076396 Closed in the default model.
Transport of Thromboxane B2 | thromboxane B2 [cytosol] <-> thromboxane B2 [endoplasmic reticulum] | several | - | - | -
Transport of Thromboxane B2 | ATP [cytosol] + H2O [cytosol] + thromboxane B2 [cytosol] -> ADP [cytosol] + H+ [cytosol] + Pi [cytosol] + thromboxane B2 [extracellular] | several | - | - | 15070098 Closed in the default model.
MAR06147 | HCO3- [cytosol] + S-glutathionyl-ethacrynic acid [cytosol] + thromboxane B2 [extracellular] -> HCO3- [extracellular] + S-glutathionyl-ethacrynic acid [extracellular] + thromboxane B2 [cytosol] | several | - | SLCO1B1 | 14579113, 11076396 Closed in the default model.
MAR06148 | glutathionyl-leukotriene C4 [cytosol] + HCO3- [cytosol] + leukotriene A4 [extracellular] -> glutathionyl-leukotriene C4 [extracellular] + HCO3- [extracellular] + leukotriene A4 [cytosol] | several | - | SLCO1B1 | 14579113, 11076396 Closed in the default model.
MAR06254 | leukotriene A4 [cytosol] -> leukotriene A4 [extracellular] | several | - | SLC22A10 | 12883891, 12856180, 11023036, 1554704, 18021224, 4553030, 793184, 8725559, 8781017, 12739169 Closed in the default model.
MAR06149 | HCO3- [cytosol] + leukotriene A4 [extracellular] + S-glutathionyl-2-4-dinitrobenzene [cytosol] -> HCO3- [extracellular] + leukotriene A4 [cytosol] + S-glutathionyl-2-4-dinitrobenzene [extracellular] | several | - | SLCO1B1 | 14579113, 11076396 Closed in the default model.
MAR01094 | leukotriene A4 [cytosol] <-> leukotriene A4 [nucleus] | several | - | - | -
MAR08914 | leukotriene A4 [cytosol] -> leukotriene A4 [endoplasmic reticulum] | several | - | - | - Closed in the default model.
MAR06150 | HCO3- [cytosol] + leukotriene A4 [extracellular] + S-glutathionyl-ethacrynic acid [cytosol] -> HCO3- [extracellular] + leukotriene A4 [cytosol] + S-glutathionyl-ethacrynic acid [extracellular] | several | - | SLCO1B1 | 14579113, 11076396 Closed in the default model.
MAR06221 | GSH [cytosol] + HCO3- [cytosol] + leukotriene A4 [extracellular] -> GSH [extracellular] + HCO3- [extracellular] + leukotriene A4 [cytosol] | several | - | SLCO2A1 | 11076394, 11076396, 14579113 Closed in the default model.
MAR06163 | glutathionyl-leukotriene C4 [cytosol] + HCO3- [cytosol] + prostaglandin A1 [extracellular] -> glutathionyl-leukotriene C4 [extracellular] + HCO3- [extracellular] + prostaglandin A1 [cytosol] | several | - | SLCO1B1 | 14579113, 11076396 Closed in the default model.
MAR06259 | prostaglandin A1 [cytosol] <-> prostaglandin A1 [extracellular] | several | - | SLC22A10 | 12883891, 12856180, 11023036, 1554704, 18021224, 4553030, 793184, 8725559, 8781017, 12739169
MAR06164 | HCO3- [cytosol] + prostaglandin A1 [extracellular] + S-glutathionyl-2-4-dinitrobenzene [cytosol] -> HCO3- [extracellular] + prostaglandin A1 [cytosol] + S-glutathionyl-2-4-dinitrobenzene [extracellular] | several | - | SLCO1B1 | 14579113, 11076396 Closed in the default model.
MAR06165 | HCO3- [cytosol] + prostaglandin A1 [extracellular] + S-glutathionyl-ethacrynic acid [cytosol] -> HCO3- [extracellular] + prostaglandin A1 [cytosol] + S-glutathionyl-ethacrynic acid [extracellular] | several | - | SLCO1B1 | 14579113, 11076396 Closed in the default model.
MAR06224 | GSH [cytosol] + HCO3- [cytosol] + prostaglandin A1 [extracellular] -> GSH [extracellular] + HCO3- [extracellular] + prostaglandin A1 [cytosol] | several | - | SLCO2A1 | 11076394, 11076396, 14579113 Closed in the default model.
MAR06166 | glutathionyl-leukotriene C4 [cytosol] + HCO3- [cytosol] + prostaglandin A2 [extracellular] -> glutathionyl-leukotriene C4 [extracellular] + HCO3- [extracellular] + prostaglandin A2 [cytosol] | several | - | SLCO1B1 | 14579113, 11076396 Closed in the default model.
MAR06260 | prostaglandin A2 [cytosol] -> prostaglandin A2 [extracellular] | several | - | - | 12883891, 12856180, 11023036, 1554704, 18021224, 4553030, 793184, 8725559, 8781017, 12739169 Closed in the default model.
MAR06167 | HCO3- [cytosol] + prostaglandin A2 [extracellular] + S-glutathionyl-2-4-dinitrobenzene [cytosol] -> HCO3- [extracellular] + prostaglandin A2 [cytosol] + S-glutathionyl-2-4-dinitrobenzene [extracellular] | several | - | SLCO1B1 | 14579113, 11076396 Closed in the default model.
Transport of Prostaglandin A2, Lactate Antiport | L-lactate [extracellular] + prostaglandin A2 [cytosol] <-> L-lactate [cytosol] + prostaglandin A2 [extracellular] | several | - | - | 11997326
MAR06018 | L-lactate [cytosol] + pyruvate [extracellular] -> L-lactate [extracellular] + pyruvate [cytosol] | several | - | SLC16A8 or SLC16A6 or SLC16A7 or SLC16A3 or SLC16A1 or SLC16A4 or SLC16A5 | 12739169 Closed in the default model.
MAR05998 | H+ [extracellular] + L-lactate [extracellular] -> H+ [cytosol] + L-lactate [cytosol] | several | - | SLC16A8 or SLC16A6 or SLC16A7 or SLC16A3 or SLC16A1 or SLC16A4 or SLC16A5 | 12739169, 18305372 Closed in the default model.
MAR06038 | formate [extracellular] + L-lactate [cytosol] -> formate [cytosol] + L-lactate [extracellular] | several | - | SLC16A8 or SLC16A6 or SLC16A7 or SLC16A3 or SLC16A1 or SLC16A4 or SLC16A5 | 12739169 Closed in the default model.
MAR06040 | formate [cytosol] + retinoate [extracellular] -> formate [extracellular] + retinoate [cytosol] | several | - | SLC16A8 or SLC16A6 or SLC16A7 or SLC16A3 or SLC16A1 or SLC16A4 or SLC16A5 | 12739169 Closed in the default model.
MAR06041 | (R)-3-hydroxybutanoate [cytosol] + formate [extracellular] -> (R)-3-hydroxybutanoate [extracellular] + formate [cytosol] | several | - | SLC16A8 or SLC16A6 or SLC16A7 or SLC16A3 or SLC16A1 or SLC16A4 or SLC16A5 | 12739169 Closed in the default model.
MAR06529 | chloride [extracellular] + 2 formate [cytosol] -> chloride [cytosol] + 2 formate [extracellular] | several | - | SLC26A4 | - Closed in the default model.

Subsystem: Transport reactions